NT5006 (franciscozorrilla/melanie_screen_GEMs): Glycolysis / Gluconeogenesis
Organism: an organism or community that the file does not name
17 reactions and 32 genes.
The model file names no subsystems; reactions are grouped by the subsystem or pathway that their identifiers have in BiGG, VMH, KEGG or MetaCyc, so a group may be only a fragment of its pathway.

1. Enolase (ENO), EC 4.2.1.11
   D-Glycerate 2-phosphate <-> H2O + Phosphoenolpyruvate  (cytosol)
   Genes: NZ_CP068170_1_1180 or NZ_CP068170_1_829

2. Pyruvate kinase (PYK), EC 2.7.1.40
   ADP + H+ + Phosphoenolpyruvate -> ATP + Pyruvate  (cytosol)
   Genes: NZ_CP068170_1_1598 or NZ_CP068170_1_1635

3. L-lactate dehydrogenase (LDH_L), EC 1.1.1.27
   L-Lactate + NAD+ <-> H+ + NADH + Pyruvate  (cytosol)
   Genes: NZ_CP068170_1_2522

4. Pyruvate dehydrogenase (PDH), EC 2.3.1.12
   CoA + NAD+ + Pyruvate -> Acetyl-CoA + CO2 + NADH  (cytosol)
   Genes: NZ_CP068170_1_2169 or NZ_CP068170_1_3230

5. Glycine-cleavage complex (GCCc), EC 1.8.1.4
   NAD+ + Dihydrolipolprotein -> H+ + NADH + Lipoylprotein  (cytosol)
   Genes: NZ_CP068170_1_3230

6. Phosphoglycerate mutase (PGM), EC 5.4.2.12
   D-Glycerate 2-phosphate <-> 3-Phospho-D-glycerate  (cytosol)
   Genes: NZ_CP068170_1_1013 or NZ_CP068170_1_1422 or NZ_CP068170_1_1771 or NZ_CP068170_1_2080 or NZ_CP068170_1_2460 or NZ_CP068170_1_2862 or NZ_CP068170_1_594

7. Phosphoglycerate kinase (PGK), EC 2.7.2.3
   3-Phospho-D-glycerate + ATP <-> 3-Phospho-D-glyceroyl phosphate + ADP  (cytosol)
   Genes: NZ_CP068170_1_3006

8. Glyceraldehyde-3-phosphate dehydrogenase (GAPD), EC 1.2.1.59
   Glyceraldehyde 3-phosphate + NAD+ + Phosphate <-> 3-Phospho-D-glyceroyl phosphate + H+ + NADH  (cytosol)
   Genes: NZ_CP068170_1_2220

9. Fructose-bisphosphate aldolase (FBA), EC 4.1.2.13
   D-Fructose 1,6-bisphosphate <-> Dihydroxyacetone phosphate + Glyceraldehyde 3-phosphate  (cytosol)
   Genes: NZ_CP068170_1_1785 or NZ_CP068170_1_2310

10. Triose-phosphate isomerase (TPI), EC 5.3.1.1
   Dihydroxyacetone phosphate <-> Glyceraldehyde 3-phosphate  (cytosol)
   Genes: NZ_CP068170_1_3007

11. Glucose-6-phosphate phosphatase (G6PP), EC 3.1.3.9
   D-Glucose 6-phosphate + H2O -> D-Glucose + Phosphate  (cytosol)
   Genes: NZ_CP068170_1_848

12. Hexokinase (D-glucose:ATP) (HEX1), EC 2.7.1.2
   ATP + D-Glucose -> ADP + D-Glucose 6-phosphate + H+  (cytosol)
   Genes: NZ_CP068170_1_1233 or NZ_CP068170_1_1604

13. Glucose-6-phosphate isomerase (PGI), EC 5.3.1.9
   D-Glucose 6-phosphate <-> D-Fructose 6-phosphate  (cytosol)
   Genes: NZ_CP068170_1_1274

14. Phosphofructokinase (PFK), EC 2.7.1.11
   ATP + D-Fructose 6-phosphate -> ADP + D-Fructose 1,6-bisphosphate + H+  (cytosol)
   Genes: NZ_CP068170_1_1207 or NZ_CP068170_1_1636 or NZ_CP068170_1_2863

15. Glycogen phosphorylase (GLCP)
   Glycogen + Phosphate -> D-Glucose 1-phosphate  (cytosol)
   Genes: NZ_CP068170_1_296

16. Glucose-1-phosphate adenylyltransferase (GLGC), EC 2.7.7.27
   ATP + D-Glucose 1-phosphate + H+ -> ADPglucose + Diphosphate  (cytosol)
   Genes: NZ_CP068170_1_1300 or NZ_CP068170_1_3139 or NZ_CP068170_1_3140

17. Glycogen synthase (ADPGlc) (GLCS1), EC 2.4.1.21
   ADPglucose -> ADP + Glycogen + H+  (cytosol)
   Genes: NZ_CP068170_1_3141 or NZ_CP068170_1_86